A KEGG organism pathway
Organism: Mannheimia haemolytica D171 (Prokaryotes > Bacteria > other Gammaproteobacteria > Mannheimia)
Genes are placed on KEGG's reference pathway by orthology. The organism may not use every step.

Reaction sequence 1
Step 1: Pyruvate => (S)-2-Acetolactate. (S)-2-Acetolactate + CO2 <=> 2 Pyruvate (R00226, EC 2.2.1.6). Catalysed by acetolactate synthase I/II/III large subunit: J450_00725, J450_09590; acetolactate synthase I/III small subunit: ilvH (J450_00720); acetolactate synthase II small subunit: J450_09585.
Step 2: (S)-2-Acetolactate <=> 3-Hydroxy-3-methyl-2-oxobutanoic acid (R05071, EC 1.1.1.86). Catalysed by ketol-acid reductoisomerase: J450_08715.
Step 3: 3-Hydroxy-3-methyl-2-oxobutanoic acid <=> (R)-2,3-Dihydroxy-3-methylbutanoate. (R)-2,3-Dihydroxy-3-methylbutanoate + NADP+ <=> 3-Hydroxy-3-methyl-2-oxobutanoic acid + NADPH + H+ (R04440, EC 1.1.1.86). Catalysed by ketol-acid reductoisomerase: J450_08715.
Alternative to steps 2-3: (S)-2-Acetolactate => (R)-2,3-Dihydroxy-3-methylbutanoate. (R)-2,3-Dihydroxy-3-methylbutanoate + NADP+ <=> (S)-2-Acetolactate + NADPH + H+ (R04439, EC 1.1.1.86). Catalysed by ketol-acid reductoisomerase: J450_08715.
Step 4: (R)-2,3-Dihydroxy-3-methylbutanoate => 3-Methyl-2-oxobutanoic acid. (R)-2,3-Dihydroxy-3-methylbutanoate <=> 3-Methyl-2-oxobutanoic acid + H2O (R04441, EC 4.2.1.9). Catalysed by dihydroxy-acid dehydratase: J450_10840.
Step 5: 3-Methyl-2-oxobutanoic acid => L-Valine. L-Valine + 2-Oxoglutarate <=> 3-Methyl-2-oxobutanoic acid + L-Glutamate (R01214, EC 2.6.1.42). Catalysed by branched-chain amino acid aminotransferase: J450_03430.
Step 6: New starting compound: 2-Oxobutanoate => (S)-2-Aceto-2-hydroxybutanoate. Pyruvate + 2-Oxobutanoate <=> (S)-2-Aceto-2-hydroxybutanoate + CO2 (R08648, EC 2.2.1.6). Catalysed by acetolactate synthase I/II/III large subunit: J450_00725, J450_09590; acetolactate synthase I/III small subunit: ilvH; acetolactate synthase II small subunit: J450_09585.
Step 7: (S)-2-Aceto-2-hydroxybutanoate <=> (R)-3-Hydroxy-3-methyl-2-oxopentanoate (R05069, EC 1.1.1.86). Catalysed by ketol-acid reductoisomerase: J450_08715.
Step 8: (R)-3-Hydroxy-3-methyl-2-oxopentanoate <=> (R)-2,3-Dihydroxy-3-methylpentanoate. (R)-2,3-Dihydroxy-3-methylpentanoate + NADP+ <=> (R)-3-Hydroxy-3-methyl-2-oxopentanoate + NADPH + H+ (R05068, EC 1.1.1.86). Catalysed by ketol-acid reductoisomerase: J450_08715.
Step 9: (R)-2,3-Dihydroxy-3-methylpentanoate => (S)-3-Methyl-2-oxopentanoic acid. (R)-2,3-Dihydroxy-3-methylpentanoate <=> (S)-3-Methyl-2-oxopentanoic acid + H2O (R05070, EC 4.2.1.9). Catalysed by dihydroxy-acid dehydratase: J450_10840.
Step 10: (S)-3-Methyl-2-oxopentanoic acid => L-Isoleucine. L-Isoleucine + 2-Oxoglutarate <=> (S)-3-Methyl-2-oxopentanoic acid + L-Glutamate (R02199, EC 2.6.1.42). Catalysed by branched-chain amino acid aminotransferase: J450_03430.

Reaction sequence 2
Step 1: 3-Methyl-2-oxobutanoic acid + Acetyl-CoA => alpha-Isopropylmalate. alpha-Isopropylmalate + CoA <=> Acetyl-CoA + 3-Methyl-2-oxobutanoic acid + H2O (R01213, EC 2.3.3.13). Catalysed by 2-isopropylmalate synthase: J450_11240.
Step 2: alpha-Isopropylmalate <=> (2R,3S)-3-Isopropylmalate. alpha-Isopropylmalate <=> 2-Isopropylmaleate + H2O (R03968, EC 4.2.1.33). Catalysed by 3-isopropylmalate/(R)-2-methylmalate dehydratase large subunit: J450_09415; 3-isopropylmalate/(R)-2-methylmalate dehydratase small subunit: leuD (J450_09410). Then: (2R,3S)-3-Isopropylmalate <=> 2-Isopropylmaleate + H2O (R04001, EC 4.2.1.33). Catalysed by 3-isopropylmalate/(R)-2-methylmalate dehydratase large subunit: J450_09415; 3-isopropylmalate/(R)-2-methylmalate dehydratase small subunit: leuD.
Step 3: (2R,3S)-3-Isopropylmalate => 4-Methyl-2-oxopentanoate. (2R,3S)-3-Isopropylmalate + NAD+ <=> (2S)-2-Isopropyl-3-oxosuccinate + NADH + H+ (R04426, EC 1.1.1.85). Catalysed by 3-isopropylmalate dehydrogenase: J450_01430. Then: 4-Methyl-2-oxopentanoate + CO2 <=> (2S)-2-Isopropyl-3-oxosuccinate (R01652). Non-enzymatic.

Reaction sequence 3 (genes listed for only part of it)
Step 1: Pyruvate => (R)-2-Methylmalate. Reaction R07399. No gene is listed for this step.
Step 2: (R)-2-Methylmalate => 2-Methylmaleate. (R)-2-Methylmalate <=> 2-Methylmaleate + H2O (R03896, EC 4.2.1.35). Catalysed by 3-isopropylmalate/(R)-2-methylmalate dehydratase large subunit: J450_09415; 3-isopropylmalate/(R)-2-methylmalate dehydratase small subunit: leuD.
Step 3: 2-Methylmaleate => D-erythro-3-Methylmalate. 2-Methylmaleate + H2O <=> D-erythro-3-Methylmalate (R03898, EC 4.2.1.35). Catalysed by 3-isopropylmalate/(R)-2-methylmalate dehydratase large subunit: J450_09415; 3-isopropylmalate/(R)-2-methylmalate dehydratase small subunit: leuD.
Step 4: D-erythro-3-Methylmalate => 2-Oxobutanoate. 2-Oxobutanoate + CO2 + NADH + H+ <=> D-erythro-3-Methylmalate + NAD+ (R00994, EC 1.1.1.85). Catalysed by 3-isopropylmalate dehydrogenase: J450_01430.

Further reactions
L-Threonine => 2-Oxobutanoate. L-Threonine <=> 2-Oxobutanoate + Ammonia (R00996, EC 4.3.1.19). Catalysed by threonine dehydratase: J450_09020.
3-Methyl-2-oxobutanoic acid <=> L-Valine. L-Valine + Pyruvate <=> 3-Methyl-2-oxobutanoic acid + L-Alanine (R01215, EC 2.6.1.66). Catalysed by alanine-synthesizing transaminase: J450_03140.
L-Leucine <=> 4-Methyl-2-oxopentanoate. L-Leucine + 2-Oxoglutarate <=> 4-Methyl-2-oxopentanoate + L-Glutamate (R01090, EC 2.6.1.42). Catalysed by branched-chain amino acid aminotransferase: J450_03430.

This pathway is Valine, leucine and isoleucine biosynthesis - Mannheimia haemolytica D171.
KEGG pathway mham00290
Class: Metabolism > Amino acid metabolism

Modules complete in this genome
Valine/isoleucine biosynthesis, pyruvate => valine / 2-oxobutanoate => isoleucine (M00019)
Isoleucine biosynthesis, threonine => 2-oxobutanoate => isoleucine (M00570)
Leucine biosynthesis, 2-oxoisovalerate => 2-oxoisocaproate (M00432)
